Anaplerotic Reactions in Escherichia coli
Subsystem of Escherichia coli str. K-12 substr. MG1655 (macsbio/efmviz), a genome-scale metabolic model of Escherichia coli. It holds 8 reactions and 10 genes.

1. Isocitrate lyase (ICL), EC 4.1.3.1
   Isocitrate => Glyoxylate + Succinate  (cytosol)
   Genes: aceA

2. Malate synthase (MALS), EC 2.3.3.9
   Acetyl-CoA + Glyoxylate => L-Malate  (cytosol)
   Genes: glcB or aceB

3. Malic enzyme (NAD) (ME1), EC 1.1.1.38, 1.1.1.39
   L-Malate => Pyruvate  (cytosol)
   Genes: maeA

4. Malic enzyme (NADP) (ME2), EC 1.1.1.40
   L-Malate => Pyruvate  (cytosol)
   Genes: maeB

5. Inorganic diphosphatase (PPA), EC 3.6.1.1
   =>
   Genes: umpG or ppx or ppa

6. Inorganic triphosphatase (PPA2), EC 3.6.1.25
   =>
   Genes: ppx or umpG

7. Phosphoenolpyruvate carboxylase (PPC), EC 4.1.1.31
   Phosphoenolpyruvate => Oxaloacetate  (cytosol)
   Genes: ppc

8. Phosphoenolpyruvate carboxykinase (PPCK), EC 4.1.1.49
   Oxaloacetate => Phosphoenolpyruvate  (cytosol)
   Genes: pck

Genes: aceA, glcB, aceB, maeA, maeB, umpG, ppx, ppa, ppc, pck